glucosinolate biosynthesis from dihomomethionine in Phenylobacterium zucineum
Subsystem of Phenylobacterium-zucineum (paromita98/RECONSTRUCTION-OF-GENOME-SCALE-METABOLIC-MODEL), a genome-scale metabolic model of Phenylobacterium zucineum. It holds 7 reactions and 4 genes.

- H2O + L-Cysteine -> Pyruvate + H+ + NH3 + H2S in the cytosol. L-Cysteine hydrogen-sulfide-lyase (deaminating; pyruvate-forming) (EC 4.4.1.1, 4.2.1.15), encoded by NC_011144_1_1662120_1661029 or NC_011144_1_1838926_1840059 or NC_011144_1_3358402_3359433 or NC_011144_1_67492_68616.
- H2O + L-Cystine <-> Pyruvate + NH3 + Thiocysteine in the cytosol. L-Cystine L-Cysteine-lyase (deaminating) (EC 4.4.1.1, 4.2.1.15), encoded by NC_011144_1_1662120_1661029 or NC_011144_1_1838926_1840059 or NC_011144_1_3358402_3359433 or NC_011144_1_67492_68616.
- H2O + Cystathionine -> Pyruvate + NH3 + Homocysteine in the cytosol. Cystathionine L-homocysteine-lyase (deaminating) (EC 4.4.1.13, 4.4.1.6, 4.4.1.8), encoded by NC_011144_1_1662120_1661029 or NC_011144_1_1838926_1840059.
- H2O + Selenocystathionine -> Pyruvate + NH3 + Selenohomocysteine in the cytosol. Selenocystathionine L-homocysteine-lyase (deaminating) (EC 4.4.1.13, 4.4.1.6, 4.4.1.8), encoded by NC_011144_1_1662120_1661029 or NC_011144_1_1838926_1840059.
- H+ + H2O + S-Alkyl-L-cysteine -> Pyruvate + NH3 + Alkyl thiol in the cytosol. S-Alkyl-L-cysteine alkylthiol-lyase (deaminating) (EC 4.4.1.13, 4.4.1.6, 4.4.1.8), encoded by NC_011144_1_1662120_1661029 or NC_011144_1_1838926_1840059.
- H+ + H2O + S-Aryl-L-cysteine -> Pyruvate + NH3 + RSH in the cytosol. RS-CH2-CH(NH3+)COO- thiol-lyase (deaminating) (EC 4.4.1.13, 4.4.1.6, 4.4.1.8), encoded by NC_011144_1_1662120_1661029 or NC_011144_1_1838926_1840059.
- H2O + (2R)-2-azaniumyl-4-{[(2R)-2-azaniumyl-2-carboxylatoethyl]sulfanyl}butanoate -> Pyruvate + NH3 + Homocysteine in the cytosol. L-cystathionine L-homocysteine-lyase (deaminating; pyruvate-forming) (EC 4.4.1.13, 4.4.1.6, 4.4.1.8), encoded by NC_011144_1_1662120_1661029 or NC_011144_1_1838926_1840059.